2702.150 (emmamglass/Gardnerella_Pangenome): One carbon pool by folate
Organism: Gardnerella vaginalis
14 reactions and 9 genes.
The model file names no subsystems; reactions are grouped by the subsystem or pathway that their identifiers have in BiGG, VMH, KEGG or MetaCyc, so a group may be only a fragment of its pathway.
Identifiers like lpil:LIP_0154 are KEGG genes, often of other species, which seem to stand in for this genome's matching genes.

- 5-Formyltetrahydrofolate + ATP -> ADP + Phosphate + 5-10-Methenyltetrahydrofolate in the cytosol. 5-Formyltetrahydrofolate Cyclo-Ligase (EC 6.3.3.2), encoded by lpil:LIP_0154.
- 10-Formyltetrahydrofolate + H+ <-> 5-10-Methenyltetrahydrofolate + H2O in the cytosol. Methenyltetrahydrofolate Cyclohydrolase (EC 3.5.4.9), encoded by gva:HMPREF0424_0600.
- NADPH + 5-10-Methenyltetrahydrofolate <-> NADP + 5-10-Methylenetetrahydrofolate in the cytosol. Methylenetetrahydrofolate Dehydrogenase (Nadp+) (EC 1.5.1.5), encoded by gva:HMPREF0424_0600.
- NADH + H+ + 5-10-Methylenetetrahydrofolate <-> 5-Methyltetrahydrofolate + NAD in the cytosol. 5-Methyltetrahydrofolate:Nad+ Oxidoreductase (EC 1.5.1.20), encoded by gva:HMPREF0424_0933.
- NADPH + H+ + 5-10-Methylenetetrahydrofolate <-> NADP + 5-Methyltetrahydrofolate in the cytosol. 5,10-methylenetetrahydrofolate reductase (FADH)-(NADP) (EC 1.5.1.20), encoded by gva:HMPREF0424_0933.
- 2 H+ + Tetrahydrofolate + N-Formyl-GAR <-> H2O + 5-10-Methenyltetrahydrofolate + GAR in the cytosol. N2-Formyl-N1-(5-phospho-D-ribosyl)glycinamide formyltransferase (EC 2.1.2.2), encoded by gva:HMPREF0424_1029.
- L-Methionyl-tRNA + 10-Formyltetrahydrofolate <-> Tetrahydrofolate + N-Formylmethionyl-tRNA + H+ in the cytosol. 10-Formyltetrahydrofolate:L-methionyl-tRNA N-formyltransferase (EC 2.1.2.9), encoded by gva:HMPREF0424_0899 or thep:DYI95_004580 or tmr:Tmar_0918.
- Formate + ATP + Tetrahydrofolate <-> ADP + Phosphate + 10-Formyltetrahydrofolate in the cytosol. Formate--Tetrahydrofolate Ligase (EC 6.3.4.3), encoded by gva:HMPREF0424_1261.
- Folate + 2 NADPH + 2 H+ <-> 2 NADP + Tetrahydrofolate in the cytosol. 5,6,7,8-Tetrahydrofolate:Nadp+ Oxidoreductase (EC 1.5.1.3), encoded by gva:HMPREF0424_0405.
- NADP + Tetrahydrofolate <-> NADPH + H+ + Dihydrofolate in the cytosol. 5,6,7,8-tetrahydrofolate:NADP+ oxidoreductase (EC 1.5.1.3), encoded by gva:HMPREF0424_0405.
- NAD + Dihydrofolate <-> NADH + H+ + Folate in the cytosol. Dihydrofolate:NAD+ oxidoreductase (EC 1.5.1.3), encoded by gva:HMPREF0424_0405.
- 2 NAD + Tetrahydrofolate <-> 2 NADH + 2 H+ + Folate in the cytosol. 5,6,7,8-Tetrahydrofolate:NAD+ oxidoreductase (EC 1.5.1.3), encoded by gva:HMPREF0424_0405.
- NADP + Dihydrofolate <-> NADPH + H+ + Folate in the cytosol. Dihydrofolate:NADP+ oxidoreductase (EC 1.5.1.3), encoded by gva:HMPREF0424_0405.
- NADH + H+ + Dihydrofolate <-> NAD + Tetrahydrofolate in the cytosol. 5,6,7,8-Tetrahydrofolate:NAD+ oxidoreductase (EC 1.5.1.3), encoded by gva:HMPREF0424_0405.